Pyruvate metabolism in Pelodictyon phaeoclathratiforme (strain DSM 5477 / BU-1)
Subsystem of Path2Models BMID000000141368, a genome-scale metabolic model of Pelodictyon phaeoclathratiforme (strain DSM 5477 / BU-1). It holds 39 reactions and 54 genes.
The model assigns no subsystems; reactions are grouped by the KEGG pathway of their KEGG reaction, so a group may be only a fragment of its pathway. Arrows are two-way because the pipeline did not curate directions.

1. ATP:acetate phosphotransferase (MNXR390_i), EC 2.7.2.1, 2.7.2.15
   acetyl phosphate(2-) + ADP <=> acetate + ATP  (intracellular)
   Genes: Ppha_1915 or MetaCyc_GHBF_1954_MONOMER

2. Acetyl-CoA hydrolase (MNXR429_i), EC 3.1.2.1
   H2O + acetyl-CoA(4-) <=> H(+) + CoA + acetate  (intracellular)
   Genes: Ppha_2304 or MetaCyc_GHBF_2943_MONOMER or MetaCyc_GHBF_2349_MONOMER

3. ATP:acetate adenylyltransferase (MNXR56306_i), EC 6.2.1.1
   H(+) + acetate + ATP <=> diphosphate(3-) + acetyl AMP  (intracellular)
   Genes: Ppha_0664

4. acetyl adenylate:CoA acetyltransferase (MNXR56276_i), EC 6.2.1.1
   H(+) + AMP + acetyl-CoA(4-) <=> CoA + acetyl AMP  (intracellular)
   Genes: Ppha_0664

5. ATP:pyruvate,phosphate phosphotransferase (MNXR4389_i), EC 2.7.9.1
   pyruvate + ATP + phosphate <=> H(+) + diphosphate(3-) + AMP + phosphoenolpyruvate  (intracellular)
   Genes: Ppha_0629 or MetaCyc_GHBF_643_MONOMER

6. GTP:oxaloacetate carboxy-lyase (adding GTP;phosphoenolpyruvate-forming) (MNXR55831_i), EC 4.1.1.32
   H(+) + oxaloacetate + GTP <=> CO(2) + GDP(2-) + phosphoenolpyruvate  (intracellular)
   Genes: Ppha_0050 or Ppha_0683 or MetaCyc_GHBF_51_MONOMER

7. ITP:oxaloacetate carboxy-lyase (adding ITP; phosphoenolpyruvate-forming) (MNXR57656_i), EC 4.1.1.32, 4.1.1.49
   H(+) + CO(2) + phosphoenolpyruvate + IDP <=> ITP(3-) + oxaloacetate  (intracellular)
   Genes: Ppha_0050 or Ppha_0683

8. (S)-malate:NAD+ oxidoreductase (MNXR3464_i), EC 1.1.1.299, 1.1.1.37, 1.1.1.38
   H(+) + NADH(2-) + oxaloacetate <=> NAD(+) + (S)-malate  (intracellular)
   Genes: Ppha_1029 or MetaCyc_GHBF_1826_MONOMER

9. (S)-malate hydro-lyase (fumarate-forming) (MNXR2338_i), EC 4.2.1.2
   H2O + fumarate(2-) <=> (S)-malate  (intracellular)
   Genes: Ppha_1569 or MetaCyc_GHBF_1598_MONOMER

10. (S)-malate:NAD+ oxidoreductase (decarboxylating) (MNXR3470_i), EC 1.1.1.38, 1.1.1.39, 1.1.1.40, 4.1.1.3
   NAD(+) + (S)-malate <=> NADH(2-) + CO(2) + pyruvate  (intracellular)
   Genes: Ppha_1089 or MetaCyc_GHBF_1048_MONOMER or MetaCyc_GHBF_1108_MONOMER

11. phosphate:oxaloacetate carboxy-lyase (adding phosphate;phosphoenolpyruvate-forming) (MNXR4381_i), EC 4.1.1.31
   H(+) + oxaloacetate + phosphate <=> CO(2) + H2O + phosphoenolpyruvate  (intracellular)
   Genes: Ppha_0683 or Ppha_0050

12. oxaloacetate carboxy-lyase (pyruvate-forming) (MNXR3932_i), EC 1.1.1.38, 1.1.1.40, 4.1.1.-, 4.1.1.3
   H(+) + oxaloacetate <=> CO(2) + pyruvate  (intracellular)
   Genes: Ppha_0944 or Ppha_1568 or MetaCyc_GHBF_1597_MONOMER

13. pyruvate:thiamin diphosphate acetaldehydetransferase (decarboxylating) (MNXR59103_i), EC 1.2.4.1, 2.2.1.6, 4.1.1.1
   H(+) + H(+) + pyruvate + Thiamine diphosphate <=> CO(2) + 2-Hydroxyethyl-ThPP  (intracellular)
   Genes: Ppha_2168 or Ppha_2171 or Ppha_1797 or Ppha_2012

14. R03270 (MNXR59470_i), EC 1.2.4.1
   H(+) + [Dihydrolipoyllysine-residue acetyltransferase] S-acetyldihydrolipoyllysine + Thiamine diphosphate <=> 2-Hydroxyethyl-ThPP + Enzyme N6-(lipoyl)lysine  (intracellular)
   Genes: Ppha_1797 or Ppha_2012

15. enzyme N6-(dihydrolipoyl)lysine:NAD+ oxidoreductase (MNXR60456_i), EC 1.8.1.4
   H(+) + NADH(2-) + Enzyme N6-(lipoyl)lysine <=> dihydrolipoylprotein + NAD(+)  (intracellular)
   Genes: Ppha_1797 or Ppha_2012 or Ppha_2010 or Ppha_2011 or Ppha_2670 or Ppha_2671

16. acetyl-CoA:enzyme N6-(dihydrolipoyl)lysine S-acetyltransferase (MNXR15075_i), EC 2.3.1.12
   dihydrolipoylprotein + acetyl-CoA(4-) <=> CoA + [Dihydrolipoyllysine-residue acetyltransferase] S-acetyldihydrolipoyllysine  (intracellular)
   Genes: Ppha_1797 or Ppha_2012

17. (R)-Lactate:NAD+ oxidoreductase (MNXR3212_i), EC 1.1.1.28
   H(+) + NADH(2-) + pyruvate <=> (R)-lactate + NAD(+)  (intracellular)
   Genes: MetaCyc_GHBF_1549_MONOMER

18. (R)-Lactate:ferricytochrome-c 2-oxidoreductase (MNXR1397_i), EC 1.1.2.4
   2 H(+) + pyruvate + 2 ferrocytochrome c <=> 2 ferricytochrome c + (R)-lactate  (intracellular)
   Genes: Ppha_0863

19. (R)-S-Lactoylglutathione hydrolase (MNXR2772_i), EC 3.1.2.6
   H(+) + (R)-lactate + glutathione <=> (R)-S-lactoylglutathionate(1-) + H2O  (intracellular)
   Genes: Ppha_2720

20. (R)-Lactaldehyde:NAD+ 2-oxidoreductase (MNXR3205_i), EC 1.2.1.21, 1.2.1.23
   H2O + NAD(+) + (R)-lactaldehyde <=> 2 H(+) + NADH(2-) + (R)-lactate  (intracellular)

21. Acetaldehyde:NAD+ oxidoreductase (MNXR657_i), EC 1.17.1.4, 1.2.1.18, 1.2.1.19, 1.2.1.21, 1.2.1.22, 1.2.1.24, 1.2.1.28, 1.2.1.3, 1.2.1.31, 1.2.1.32, 1.2.1.36, 1.2.1.39, 1.2.1.41, 1.2.1.46, 1.2.1.47, 1.2.1.48, 1.2.1.5, 1.2.1.69, 1.2.1.8, 1.5.1.12
   H2O + acetaldehyde + NAD(+) <=> 2 H(+) + NADH(2-) + acetate  (intracellular)
   Genes: MetaCyc_GHBF_2444_MONOMER or MetaCyc_GHBF_2535_MONOMER

22. Acetyl phosphate phosphohydrolase (MNXR461_i), EC 3.6.1.7
   H2O + acetyl phosphate(2-) <=> H(+) + acetate + phosphate  (intracellular)
   Genes: Ppha_0920

23. diphosphate:acetate phosphotransferase (MNXR8294_i), EC 2.7.2.12
   acetyl phosphate(2-) + phosphate <=> diphosphate(3-) + acetate  (intracellular)
   Genes: Ppha_1915

24. Acetate:CoA ligase (ADP-forming) (MNXR9724_i), EC 6.2.1.13
   CoA + acetate + ATP <=> acetyl-CoA(4-) + ADP + phosphate  (intracellular)
   Genes: Ppha_0664 or MetaCyc_GHBF_678_MONOMER

25. acetyl-CoA:3-methyl-2-oxobutanoate C-acetyltransferase (thioester-hydrolysing, carboxymethyl-forming) (MNXR3135_i), EC 2.3.3.13, 4.1.3.12
   H2O + acetyl-CoA(4-) + 3-methyl-2-oxobutanoate <=> H(+) + CoA + (2S)-2-isopropylmalate(2-)  (intracellular)
   Genes: Ppha_0204 or Ppha_2174 or Ppha_2177 or MetaCyc_GHBF_216_MONOMER or MetaCyc_GHBF_2219_MONOMER

26. acetyl-CoA:2-oxoglutarate C-acetyltransferase (thioester-hydrolysing, carboxymethyl forming) (MNXR2925_i), EC 2.3.3.14, 4.1.3.21
   H2O + 2-oxoglutarate + acetyl-CoA(4-) <=> H(+) + (2R)-homocitrate + CoA  (intracellular)
   Genes: Ppha_1919 or MetaCyc_GHBF_1958_MONOMER

27. Acetyl-CoA:carbon-dioxide ligase (ADP-forming) (MNXR358_i), EC 6.4.1.2
   H(+) + malonyl-CoA(5-) + ADP + phosphate <=> acetyl-CoA(4-) + ATP + bicarbonate  (intracellular)
   Genes: Ppha_2384 or Ppha_2672 or Ppha_2676 or Ppha_2677

28. Pyruvate:carbon-dioxide ligase (ADP-forming) (MNXR4112_i), EC 6.4.1.1
   pyruvate + ATP + bicarbonate <=> H(+) + oxaloacetate + ADP + phosphate  (intracellular)
   Genes: Ppha_1568 or Ppha_0944

29. ATP:oxaloacetate carboxy-lyase (transphosphorylating;phosphoenolpyruvate-forming) (MNXR4383_i), EC 4.1.1.49
   CO(2) + ADP + phosphoenolpyruvate <=> ATP + oxaloacetate  (intracellular)
   Genes: Ppha_0050 or Ppha_0683

30. (S)-malate:NADP+ oxidoreductase (MNXR3468_i), EC 1.1.1.299, 1.1.1.82
   H(+) + oxaloacetate + NADPH <=> NADP(+) + (S)-malate  (intracellular)
   Genes: Ppha_1029 or MetaCyc_GHBF_1048_MONOMER

31. (S)-Malate:NADP+ oxidoreductase(oxaloacetate-decarboxylating) (MNXR3471_i), EC 1.1.1.38, 1.1.1.39, 1.1.1.40, 4.1.1.3
   CO(2) + pyruvate + NADPH <=> NADP(+) + (S)-malate  (intracellular)
   Genes: MetaCyc_GHBF_1048_MONOMER

32. pyruvate:ferredoxin 2-oxidoreductase (CoA-acetylating) (MNXR56605_i), EC 1.2.7.-, 1.2.7.1
   H(+) + CO(2) + reduced ferredoxin + acetyl-CoA(4-) <=> CoA + oxidized ferredoxin + pyruvate  (intracellular)
   Genes: Ppha_0695 or Ppha_1797 or Ppha_2012

33. ATP:pyruvate 2-O-phosphotransferase (MNXR4545_i), EC 2.7.1.40
   pyruvate + ATP <=> H(+) + ADP + phosphoenolpyruvate  (intracellular)
   Genes: Ppha_0339

34. ATP:pyruvate,water phosphotransferase (MNXR4414_i), EC 2.7.9.2
   H2O + pyruvate + ATP <=> 2 H(+) + AMP + phosphoenolpyruvate + phosphate  (intracellular)
   Genes: MetaCyc_GHBF_643_MONOMER

35. Acetyl-CoA:formate C-acetyltransferase (MNXR4175_i), EC 1.97.1.4, 2.3.1.54
   CoA + pyruvate <=> acetyl-CoA(4-) + formate  (intracellular)
   Genes: Ppha_1797 or Ppha_2012

36. acetyl-CoA:phosphate acetyltransferase (MNXR4502_i), EC 2.3.1.8
   CoA + acetyl phosphate(2-) <=> acetyl-CoA(4-) + phosphate  (intracellular)

37. acetaldehyde:NAD+ oxidoreductase (CoA-acetylating) (MNXR353_i), EC 1.2.1.10
   H(+) + NADH(2-) + acetyl-CoA(4-) <=> CoA + acetaldehyde + NAD(+)  (intracellular)
   Genes: MetaCyc_GHBF_2444_MONOMER or MetaCyc_GHBF_2535_MONOMER

38. (S)-Lactate:NAD+ oxidoreductase (MNXR3215_i), EC 1.1.1.27
   H(+) + NADH(2-) + pyruvate <=> (S)-lactate + NAD(+)  (intracellular)
   Genes: MetaCyc_GHBF_1048_MONOMER

39. Succinate:ubiquinone oxidoreductase (MNXR35686_i), EC 1.3.5.1
   succinate(2-) + Ubiquinone <=> Ubiquinol + fumarate(2-)  (intracellular)
   Genes: Ppha_2716 or Ppha_2717 or Ppha_2851 or Ppha_2852 or Ppha_2853

Genes: Ppha_1797, Ppha_2012, Ppha_2010, Ppha_2011, Ppha_2670, Ppha_2671, Ppha_0050, Ppha_0683, MetaCyc_GHBF_51_MONOMER, Ppha_1569, MetaCyc_GHBF_1598_MONOMER, Ppha_1029, MetaCyc_GHBF_1826_MONOMER, Ppha_1568, Ppha_0944, Ppha_0204, Ppha_2174, Ppha_2177, MetaCyc_GHBF_216_MONOMER, MetaCyc_GHBF_2219_MONOMER, Ppha_1919, MetaCyc_GHBF_1958_MONOMER, Ppha_1915, MetaCyc_GHBF_1954_MONOMER, Ppha_0629, MetaCyc_GHBF_643_MONOMER, Ppha_0863, Ppha_2720, MetaCyc_GHBF_1597_MONOMER, Ppha_1089, MetaCyc_GHBF_1048_MONOMER, MetaCyc_GHBF_1108_MONOMER, Ppha_0664, Ppha_2304, MetaCyc_GHBF_2943_MONOMER, MetaCyc_GHBF_2349_MONOMER, Ppha_2384, Ppha_2672, Ppha_2676, Ppha_2677, Ppha_0920, Ppha_2168, Ppha_2171, Ppha_0695, Ppha_0339, MetaCyc_GHBF_678_MONOMER, Ppha_2716, Ppha_2717, Ppha_2851, Ppha_2852, Ppha_2853, MetaCyc_GHBF_1549_MONOMER, MetaCyc_GHBF_2444_MONOMER, MetaCyc_GHBF_2535_MONOMER